One subsystem of AGORA2 Shigella sonnei 3233 85, a genome-scale metabolic model of Shigella sonnei 3233 85, version 2.01: 12 reactions and 18 genes.

1. Formate Dehydrogenase, EC 1.2.1.2
   Formate + Nicotinamide adenine dinucleotide => Carbon dioxide + Nicotinamide adenine dinucleotide - reduced  (cytosol)
   Genes: BD79_RS14320 or BD79_RS14310 or BD79_RS14315 or BD79_RS14435 or BD79_RS02585 or BD79_RS02595 or BD79_RS02590 or BD79_RS02575
   Rhea 15988; KEGG R00519; MetaNetX MNXR99475

2. Glycolaldehyde dehydrogenase, EC 1.2.1.21
   glycolaldehyde + Water + Nicotinamide adenine dinucleotide <=> glycolate + 2 proton + Nicotinamide adenine dinucleotide - reduced  (cytosol)
   Genes: BD79_RS13940
   MetaNetX MNXR2565

3. Glyoxylate synthase, reversible, EC 2.3.3.9
   Coenzyme A + proton + L-malate <=> Acetyl-CoA + glyoxylate + Water  (cytosol)
   Genes: 766163.3.313_44.peg or 766163.3.314_44.peg
   MetaNetX MNXR3388

4. hydroxypyruvate isomerase, EC 5.3.1.22
   3-hydroxypyruvate <=> 2-Hydroxy-3-oxopropanoate  (cytosol)
   Genes: BD79_RS08225
   MetaNetX MNXR3014

5. tartronate semialdehyde reductase irreversible
   2-Hydroxy-3-oxopropanoate + proton + Nicotinamide adenine dinucleotide - reduced => D-glycerate + Nicotinamide adenine dinucleotide  (cytosol)
   Genes: BD79_RS06390

6. tartronate semialdehyde reductase, NADP, EC 1.1.1.60
   2-Hydroxy-3-oxopropanoate + proton + Nicotinamide adenine dinucleotide phosphate - reduced <=> D-glycerate + Nicotinamide adenine dinucleotide phosphate  (cytosol)
   Genes: BD79_RS06390
   MetaNetX MNXR6034

7. lacaldehyde reductase (S-propane-1,2-diol forming), EC 1.1.1.77
   proton + (S)-lactaldehyde + Nicotinamide adenine dinucleotide - reduced <=> (S)-propane-1,2-diol + Nicotinamide adenine dinucleotide  (cytosol)
   Genes: BD79_RS07910
   Rhea 15936; KEGG R02258; MetaNetX MNXR95714

8. Phosphoglycolate Phosphatase, EC 3.1.3.18
   2-phosphonatoglycolate(3-) + Water => glycolate + hydrogenphosphate  (cytosol)
   Genes: BD79_RS05250
   MetaNetX MNXR4193

9. (R,R)-tartrate carboxy-lyase (D-glycerate-forming), irreversible
   proton + L-tartrate => Carbon dioxide + D-glycerate  (cytosol)
   Genes: BD79_RS15955 and BD79_RS15955

10. L(+)-tartrate dehydratase, EC 4.2.1.32
   L-tartrate => Water + Oxaloacetate  (cytosol)
   Genes: BD79_RS06720 or BD79_RS06725
   MetaNetX MNXR8544

11. tartrate dehydrogenase, EC 1.1.1.93
   Nicotinamide adenine dinucleotide + L-tartrate <=> proton + Nicotinamide adenine dinucleotide - reduced + Oxaloglycolate  (cytosol)
   Genes: BD79_RS15955 and BD79_RS15955
   MetaNetX MNXR93883

12. meso-Tartaric acid:NAD+ oxidoreductase, EC 1.1.1.93
   Nicotinamide adenine dinucleotide + meso-Tartrate <=> proton + Nicotinamide adenine dinucleotide - reduced + Oxaloglycolate  (cytosol)
   Genes: BD79_RS15955 and BD79_RS15955
   MetaNetX MNXR7120

Genes: BD79_RS14320, BD79_RS14310, BD79_RS14315, BD79_RS14435, BD79_RS02585, BD79_RS02595, BD79_RS02590, BD79_RS02575, BD79_RS13940, 766163.3.313_44.peg, 766163.3.314_44.peg, BD79_RS08225, BD79_RS07910, BD79_RS05250, BD79_RS15955, BD79_RS06720, BD79_RS06725, BD79_RS06390

Subsystem: Glyoxylate and dicarboxylate metabolism